Lactobacillus kalixensis DSM 16043 (Tjmoutinho/Lactobacillus): Tyrosine metabolism
Organism: Lactobacillus kalixensis DSM 16043
4 reactions and 4 genes.
The model file names no subsystems; reactions are grouped by the subsystem or pathway that their identifiers have in BiGG, VMH, KEGG or MetaCyc, so a group may be only a fragment of its pathway.

reaction | equation | compartment | EC | gene rule | PMID
L-tyrosine carboxy-lyase (tyramine-forming) | H+ + L-Tyrosine -> CO2 + Tyramine | cytosol | 4.1.1.25, 4.1.1.28 | 1423763_._3_._peg_._70 | -
3,4-Dihydroxy-L-phenylalanine carboxy-lyase | H+ + L-Dopa <-> CO2 + Dopamine | cytosol | 4.1.1.25, 4.1.1.28 | 1423763_._3_._peg_._70 | -
4-Hydroxyphenylpyruvate:oxygen oxidoreductase (decarboxylating) | O2 + 2 p-hydroxyphenylpyruvate <-> 2 CO2 + 2 4-Hydroxyphenylacetate | cytosol | 1.2.3.13 | 1423763_._3_._peg_._841 | -
3,4-Dihydroxyphenylethyleneglycol:NAD+ oxidoreductase | NAD + 3,4-Dihydroxyphenylethyleneglycol <-> NADH + H+ + 3,4-Dihydroxymandelaldehyde | cytosol | 1.1.1.1 | 1423763_._3_._peg_._1140 or 1423763_._3_._peg_._1485 | -

Genes: 1423763_._3_._peg_._70, 1423763_._3_._peg_._841, 1423763_._3_._peg_._1140, 1423763_._3_._peg_._1485